AGORA2 Escherichia coli O127 H27 str C43 90: Glycolysis/gluconeogenesis
Organism: Escherichia coli O127 H27 str C43 90
33 reactions and 41 genes.

- Water + Salicin 6-phosphate -> 2-(Hydroxymethyl)phenol + D-Glucose 6-phosphate in the cytosol. 6-phospho-beta-glucosidase (EC 3.2.1.86), encoded by C4390_RS09740 or C4390_RS05475.
- D-Glucose 6-phosphate <-> beta-D-glucose 6-phosphate in the cytosol. alpha-D-Glucose 6-phosphate ketol-isomerase (EC 5.3.1.9), encoded by C4390_RS04210.
- beta-D-glucose 6-phosphate <-> D-Fructose 6-phosphate in the cytosol. beta-D-Glucose 6-phosphate ketol-isomerase (EC 5.3.1.9), encoded by C4390_RS04210.
- ATP + D-Fructose 6-phosphate -> ADP + D-Fructose 1,6-bisphosphate + proton in the cytosol. Phosphofructokinase (EC 2.7.1.11), encoded by 1090929.3.1703_23.peg or 1090929.3.4087_22.peg.
- D-Fructose 1,6-bisphosphate <-> Dihydroxyacetone phosphate + Glyceraldehyde 3-phosphate in the cytosol. Fructose-Bisphosphate Aldolase (EC 4.1.2.13), encoded by 1090929.3.2155_4.peg or 1090929.3.2994_5.peg.
- Dihydroxyacetone phosphate <-> Glyceraldehyde 3-phosphate in the cytosol. Triose-Phosphate Isomerase (EC 5.3.1.1), encoded by 1090929.3.4091_45.peg.
- Glyceraldehyde 3-phosphate + Nicotinamide adenine dinucleotide + hydrogenphosphate <-> 3-Phospho-D-glyceroyl phosphate + proton + Nicotinamide adenine dinucleotide - reduced in the cytosol. Glyceraldehyde-3-Phosphate Dehydrogenase (EC 1.2.1.12, 1.2.1.59), encoded by 1090929.3.1465_11.peg.
- 3-Phospho-D-glyceroyl phosphate + Water -> 3-Phospho-D-glycerate + proton + hydrogenphosphate in the cytosol. Acylphosphatase (EC 3.6.1.7), encoded by C4390_RS18735.
- 3-Phospho-D-glycerate + ATP <-> 3-Phospho-D-glyceroyl phosphate + ADP in the cytosol. Phosphoglycerate Kinase (EC 2.7.2.3), encoded by 1090929.3.2995_30.peg.
- D-Glycerate 2-phosphate <-> 3-Phospho-D-glycerate in the cytosol. Phosphoglycerate Mutase (EC 5.4.2.1, 5.4.2.11, 5.4.2.12), encoded by 1090929.3.3762_34.peg or 1090929.3.4597_33.peg or 1090929.3.4964_33.peg.
- D-Fructose 1,6-bisphosphate + Water -> D-Fructose 6-phosphate + hydrogenphosphate in the cytosol. Fructose-Bisphosphatase (EC 3.1.3.11), encoded by 1090929.3.2999_10.peg or 1090929.3.4097_10.peg or 1090929.3.4445_8.peg.
- D-Glucose 6-phosphate <-> D-Fructose 6-phosphate in the cytosol. Glucose-6-Phosphate Isomerase (EC 5.3.1.9), encoded by 1090929.3.4164_27.peg.
- beta D-Glucose 1-phosphate <-> beta-D-glucose 6-phosphate in the cytosol. phosphoglucomutase (EC 5.4.2.2), encoded by C4390_RS19700.
- D-Glucose 1-phosphate <-> D-Glucose 6-phosphate in the cytosol. Phosphoglucomutase (EC 5.4.2.2, 5.4.2.5, 5.4.2.8), encoded by C4390_RS20015.
- Water + Salicin 6-phosphate -> 2-(Hydroxymethyl)phenol + beta-D-glucose 6-phosphate in the cytosol. Salicin 6 phosphate glucohydrolase (EC 3.2.1.86), encoded by C4390_RS10645 or (C4390_RS05475 or C4390_RS09740).
- Arbutin 6-phosphate + Water -> D-Glucose 6-phosphate + Hydroquinone in the cytosol. Arbutin 6-phosphate glucohydrolase (EC 3.2.1.86), encoded by C4390_RS05475 or C4390_RS09740.
- Arbutin 6-phosphate + Water -> beta-D-glucose 6-phosphate + Hydroquinone in the cytosol. Arbutin 6-phosphate glucohydrolase (EC 3.2.1.86), encoded by C4390_RS10645 or (C4390_RS09740 or C4390_RS05475).
- Acetate + ATP + Coenzyme A -> Acetyl-CoA + AMP + Diphosphate in the cytosol. Acetyl Coenzyme A Synthetase (EC 6.2.1.1), encoded by C4390_RS03975.
- S-Acetyldihydrolipoamide + Coenzyme A <-> Acetyl-CoA + dihydrolipoamide in the cytosol. pyruvate dehydrogenase (dihydrolipoamide) reversible (EC 2.3.1.12), encoded by C4390_RS22830.
- dihydrolipoamide + Nicotinamide adenine dinucleotide -> proton + lipoamide + Nicotinamide adenine dinucleotide - reduced in the cytosol. pyruvate dehydrogenase (dihydrolipoamide dehydrogenase) (EC 1.8.1.4), encoded by C4390_RS22825 or C4390_RS22825 or C4390_RS21790.
- Ethanol + Nicotinamide adenine dinucleotide <-> Acetaldehyde + proton + Nicotinamide adenine dinucleotide - reduced in the cytosol. alcohol dehydrogenase (ethanol) (EC 1.1.1.1, 1.1.1.71), encoded by C4390_RS17065 or C4390_RS21695 or C4390_RS06260 or C4390_RS02800 or C4390_RS16645.
- 6-Phospho-beta-D-glucosyl-(1,4)-D-glucose + Water -> D-Glucose 6-phosphate + D-glucose in the cytosol. 6-phospho-beta-glucosidase (EC 3.2.1.86), encoded by C4390_RS05475 or C4390_RS09740.
- beta D-glucose <-> D-glucose in the cytosol. aldose 1-epimerase (glucose), reversible (EC 5.1.3.3), encoded by C4390_RS00705.
- ATP + D-glucose -> ADP + D-Glucose 6-phosphate + proton in the cytosol. Hexokinase (D-Glucose:ATP) (EC 2.7.1.1, 2.7.1.2), encoded by C4390_RS12190.
- D-Glycerate 2-phosphate <-> Water + Phosphoenolpyruvate in the cytosol. Enolase (EC 4.2.1.11), encoded by 1090929.3.2833_3.peg.
- ADP + proton + Phosphoenolpyruvate -> ATP + Pyruvate in the cytosol. Pyruvate Kinase (EC 2.7.1.40), encoded by 1090929.3.1654_36.peg or 1090929.3.1841_36.peg.
- L-lactate + Nicotinamide adenine dinucleotide <-> proton + Nicotinamide adenine dinucleotide - reduced + Pyruvate in the cytosol. L-Lactate Dehydrogenase (EC 1.1.1.27), encoded by C4390_RS06160.
- ATP + Water + Pyruvate -> AMP + 2 proton + Phosphoenolpyruvate + hydrogenphosphate in the cytosol. phosphoenolpyruvate synthase (EC 2.7.9.2), encoded by C4390_RS15730.
- ATP + D-Fructose 1-phosphate -> ADP + D-Fructose 1,6-bisphosphate + proton in the cytosol. fructose-1-phosphate kinase (EC 2.7.1.56), encoded by unknown gene and C4390_RS13205.
- D-Glucose 1-phosphate + Water -> D-glucose + hydrogenphosphate in the cytosol. Glucose-1-phosphatase, irreversible, encoded by C4390_RS18570.
- ATP + D-Glucose 1-phosphate + proton -> ADP alpha-D-glucoside(2-) + Diphosphate in the cytosol. glucose-1-phosphate adenylyltransferase (EC 2.7.7.27), encoded by C4390_RS07045 and unknown gene.
- ATP + beta D-glucose -> ADP + beta-D-glucose 6-phosphate + proton in the cytosol. ATPD-glucose 6-phosphotransferase (EC 2.7.1.1), encoded by C4390_RS12190.
- ATP + D-Tagatose 6-phosphate -> ADP + proton + D-Tagatose 1,6-biphosphate in the cytosol. Phosphofructokinase (EC 2.7.1.11), encoded by (unknown gene and C4390_RS13205) or C4390_RS04580.